Pentose and glucuronate interconversions in Lancefieldella parvula DSM 20469
Subsystem of KBase model GCF_000024225.1, a genome-scale metabolic model of Lancefieldella parvula DSM 20469. It holds 3 reactions and 2 genes.
The model file names no subsystems; reactions are grouped by the subsystem or pathway that their identifiers have in BiGG, VMH, KEGG or MetaCyc, so a group may be only a fragment of its pathway.

- L-ribulose-5-phosphate <=> D-Xylulose5-phosphate in the cytosol. L-ribulose-5-phosphate 4-epimerase (EC 5.1.3.4), encoded by APAR_RS01705.
- UTP + Glucose-1-phosphate <=> PPi + UDP-glucose in the cytosol. UTP:alpha-D-glucose-1-phosphate uridylyltransferase (EC 2.7.7.9), encoded by APAR_RS06635.
- H2O + NADP + 2,5-Dioxopentanoate => NADPH + 2-Oxoglutarate + 2 H+ in the cytosol. 2,5-dioxopentanoate:NADP+ 5-oxidoreductase (EC 1.2.1.26, 1.2.1.3), no gene assigned.